Model Exported from COBRA Toolbox (bnsb-lab-iith/NAViFluX): Purine metabolism
Organism: an organism or community that the file does not name
64 reactions and 57 genes.

1. N6-Succino-2-amino-2'-deoxyadenylate <=> dZMP + Fumarate
   N6-Succino-2-amino-2'-deoxyadenylate <-> Fumarate + dZMP  (cytosol)
   Genes: CNAG_03270

2. 1-(5'-Phosphoribosyl)-5-amino-4-(N-succinocarboxamide)-imidazole <=> Fumarate + 1-(5'-Phosphoribosyl)-5-amino-4-imidazolecarboxamide
   1-(5'-Phosphoribosyl)-5-amino-4-(N-succinocarboxamide)-imidazole <-> Fumarate + 1-(5'-Phosphoribosyl)-5-amino-4-imidazolecarboxamide  (cytosol)
   Genes: CNAG_03270

3. N6-(1,2-Dicarboxyethyl)-AMP <=> Fumarate + AMP
   N6-(1,2-Dicarboxyethyl)-AMP <-> AMP + Fumarate  (cytosol)
   Genes: CNAG_03270

4. 10-Formyltetrahydrofolate + 1-(5'-Phosphoribosyl)-5-amino-4-imidazolecarboxamide <=> Tetrahydrofolate + 1-(5'-Phosphoribosyl)-5-formamido-4-imidazolecarboxamide
   10-Formyltetrahydrofolate + 1-(5'-Phosphoribosyl)-5-amino-4-imidazolecarboxamide <-> Tetrahydrofolate + 1-(5'-Phosphoribosyl)-5-formamido-4-imidazolecarboxamide  (cytosol)
   Genes: CNAG_00700

5. 10-Formyltetrahydrofolate + 5'-Phosphoribosylglycinamide <=> Tetrahydrofolate + 5'-Phosphoribosyl-N-formylglycinamide
   10-Formyltetrahydrofolate + 5'-Phosphoribosylglycinamide <-> Tetrahydrofolate + 5'-Phosphoribosyl-N-formylglycinamide  (cytosol)
   Genes: CNAG_02795

6. ATP + 5'-Phosphoribosyl-N-formylglycinamide + L-Glutamine + H2O => ADP + Orthophosphate + 2-(Formamido)-N1-(5'-phosphoribosyl)acetamidine + L-Glutamate
   H2O + ATP + L-Glutamine + 5'-Phosphoribosyl-N-formylglycinamide -> ADP + Orthophosphate + L-Glutamate + 2-(Formamido)-N1-(5'-phosphoribosyl)acetamidine  (cytosol)
   Genes: CNAG_04192

7. ATP + 2-(Formamido)-N1-(5'-phosphoribosyl)acetamidine <=> ADP + Orthophosphate + Aminoimidazole ribotide
   ATP + 2-(Formamido)-N1-(5'-phosphoribosyl)acetamidine <-> ADP + Orthophosphate + Aminoimidazole ribotide  (cytosol)
   Genes: CNAG_06314

8. CO2 + Aminoimidazole ribotide => 1-(5-Phospho-D-ribosyl)-5-amino-4-imidazolecarboxylate
   CO2 + Aminoimidazole ribotide -> 1-(5-Phospho-D-ribosyl)-5-amino-4-imidazolecarboxylate  (cytosol)
   Genes: CNAG_02294

9. ATP + 1-(5-Phospho-D-ribosyl)-5-amino-4-imidazolecarboxylate + L-Aspartate => ADP + Orthophosphate + 1-(5'-Phosphoribosyl)-5-amino-4-(N-succinocarboxamide)-imidazole
   ATP + L-Aspartate + 1-(5-Phospho-D-ribosyl)-5-amino-4-imidazolecarboxylate -> ADP + Orthophosphate + 1-(5'-Phosphoribosyl)-5-amino-4-(N-succinocarboxamide)-imidazole  (cytosol)
   Genes: CNAG_00143

10. IMP + H2O <=> 1-(5'-Phosphoribosyl)-5-formamido-4-imidazolecarboxamide
   H2O + IMP <-> 1-(5'-Phosphoribosyl)-5-formamido-4-imidazolecarboxamide  (cytosol)
   Genes: CNAG_00700

11. 1-(5'-Phosphoribosyl)-5-amino-4-imidazolecarboxamide + Diphosphate <=> 5-Amino-4-imidazolecarboxyamide + 5-Phospho-alpha-D-ribose 1-diphosphate
   Diphosphate + 1-(5'-Phosphoribosyl)-5-amino-4-imidazolecarboxamide <-> 5-Phospho-alpha-D-ribose 1-diphosphate + 5-Amino-4-imidazolecarboxyamide  (cytosol)
   Genes: CNAG_01390

12. Adenine + 5-Phospho-alpha-D-ribose 1-diphosphate => AMP + Diphosphate
   5-Phospho-alpha-D-ribose 1-diphosphate + Adenine -> Diphosphate + AMP  (cytosol)
   Genes: CNAG_01390

13. ATP + D-Ribose 5-phosphate <=> AMP + 5-Phospho-alpha-D-ribose 1-diphosphate
   ATP + D-Ribose 5-phosphate <-> AMP + 5-Phospho-alpha-D-ribose 1-diphosphate  (cytosol)
   Genes: CNAG_03335 or CNAG_05365

14. L-Glutamine + 5-Phospho-alpha-D-ribose 1-diphosphate + H2O => 5-Phosphoribosylamine + Diphosphate + L-Glutamate
   H2O + L-Glutamine + 5-Phospho-alpha-D-ribose 1-diphosphate -> Diphosphate + L-Glutamate + 5-Phosphoribosylamine  (cytosol)
   Genes: CNAG_02853

15. ATP + 5-Phosphoribosylamine + Glycine => ADP + Orthophosphate + 5'-Phosphoribosylglycinamide
   ATP + Glycine + 5-Phosphoribosylamine -> ADP + Orthophosphate + 5'-Phosphoribosylglycinamide  (cytosol)
   Genes: CNAG_06314

16. dZMP + ATP <=> dZDP + ADP
   ATP + dZMP <-> ADP + dZDP  (cytosol)
   Genes: CNAG_01364

17. dZDP + ATP <=> dZTP + ADP
   ATP + dZDP <-> ADP + dZTP  (cytosol)
   Genes: CNAG_04577 or CNAG_02285

18. ATP + dIDP <=> ADP + dITP
   ATP + dIDP <-> ADP + dITP  (cytosol)
   Genes: CNAG_04577 or CNAG_02285

19. dGMP + H2O => Deoxyguanosine + Orthophosphate
   H2O + dGMP -> Orthophosphate + Deoxyguanosine  (cytosol)
   Genes: CNAG_06617 or CNAG_01351

20. ATP + dAMP <=> ADP + dADP
   ATP + dAMP <-> ADP + dADP  (cytosol)
   Genes: CNAG_00877 or CNAG_05597 or CNAG_02007

21. ATP + dADP <=> ADP + dATP
   ATP + dADP <-> ADP + dATP  (cytosol)
   Genes: CNAG_04577 or CNAG_02285

22. ATP + H2O => AMP + Diphosphate
   H2O + ATP -> Diphosphate + AMP  (cytosol)
   Genes: CNAG_05568 or CNAG_00316 or CNAG_00317

23. ATP + dGMP <=> ADP + dGDP
   ATP + dGMP <-> ADP + dGDP  (cytosol)
   Genes: CNAG_01364

24. ATP + dGDP <=> ADP + dGTP
   ATP + dGDP <-> ADP + dGTP  (cytosol)
   Genes: CNAG_02285 or CNAG_04577

25. Thioredoxin + ADP => dADP + H2O + Thioredoxin disulfide
   ADP + Thioredoxin -> H2O + dADP + Thioredoxin disulfide  (cytosol)
   Genes: CNAG_02663 or CNAG_01915 or CNAG_02208

26. GTP <=> 3',5'-Cyclic GMP + Diphosphate
   GTP <-> Diphosphate + 3',5'-Cyclic GMP  (cytosol)
   Genes: CNAG_03202

27. Urate + Oxygen + H2O <=> 5-Hydroxyisourate + Hydrogen peroxide
   H2O + Oxygen + Urate <-> Hydrogen peroxide + 5-Hydroxyisourate  (cytosol)
   Genes: CNAG_04307

28. 5-Hydroxyisourate + H2O => 5-Hydroxy-2-oxo-4-ureido-2,5-dihydro-1H-imidazole-5-carboxylate
   H2O + 5-Hydroxyisourate -> 5-Hydroxy-2-oxo-4-ureido-2,5-dihydro-1H-imidazole-5-carboxylate  (cytosol)
   Genes: CNAG_00177 or CNAG_06694

29. 5-Hydroxy-2-oxo-4-ureido-2,5-dihydro-1H-imidazole-5-carboxylate => (S)-Allantoin + CO2
   5-Hydroxy-2-oxo-4-ureido-2,5-dihydro-1H-imidazole-5-carboxylate -> CO2 + (S)-Allantoin  (cytosol)
   Genes: CNAG_00639

30. (S)-Allantoin + H2O <=> Allantoate
   H2O + (S)-Allantoin <-> Allantoate  (cytosol)
   Genes: CNAG_00934

31. Allantoate + H2O <=> (S)-Ureidoglycolate + Urea
   H2O + Allantoate <-> Urea + (S)-Ureidoglycolate  (cytosol)
   Genes: CNAG_01108

32. Urea + H2O => CO2 + 2 Ammonia
   H2O + Urea -> CO2 + 2 Ammonia  (cytosol)
   Genes: CNAG_05540

33. (S)-Ureidoglycolate <=> Glyoxylate + Urea
   (S)-Ureidoglycolate <-> Glyoxylate + Urea  (cytosol)
   Genes: CNAG_01108

34. GTP + H2O => GDP + Orthophosphate
   H2O + GTP -> Orthophosphate + GDP  (cytosol)
   Genes: CNAG_02817 or CNAG_02883 or CNAG_01018 or CNAG_00293 or CNAG_01672 or CNAG_05998 or CNAG_04761 or CNAG_00875 or CNAG_01655 or CNAG_07692 or CNAG_02289 or CNAG_03606

35. ATP + AMP <=> 2 ADP
   ATP + AMP <-> 2 ADP  (cytosol)
   Genes: CNAG_02007 or CNAG_00877 or CNAG_05597

36. dAMP + H2O => Deoxyadenosine + Orthophosphate
   H2O + dAMP -> Orthophosphate + Deoxyadenosine  (cytosol)
   Genes: CNAG_01351 or CNAG_06617

37. P1,P3-Bis(5'-adenosyl) triphosphate + H2O <=> ADP + AMP
   H2O + P1,P3-Bis(5'-adenosyl) triphosphate <-> ADP + AMP  (unknownCompartment3)
   Genes: CNAG_05545

38. ATP + Sulfate <=> Diphosphate + Adenylyl sulfate
   ATP + Sulfate <-> Diphosphate + Adenylyl sulfate  (cytosol)
   Genes: CNAG_04215

39. ATP + Adenylyl sulfate => ADP + 3'-Phosphoadenylyl sulfate
   ATP + Adenylyl sulfate -> ADP + 3'-Phosphoadenylyl sulfate  (cytosol)
   Genes: CNAG_02202

40. AMP + H2O => Adenosine + Orthophosphate
   H2O + AMP -> Orthophosphate + Adenosine  (cytosol)
   Genes: CNAG_06617

41. ATP + Adenosine <=> ADP + AMP
   ATP + Adenosine <-> ADP + AMP  (cytosol)
   Genes: CNAG_06489

42. Thioredoxin + GDP => H2O + Thioredoxin disulfide + dGDP
   GDP + Thioredoxin -> H2O + Thioredoxin disulfide + dGDP  (cytosol)
   Genes: CNAG_02208 or CNAG_01915 or CNAG_02663

43. GDP + H2O => GMP + Orthophosphate
   H2O + GDP -> Orthophosphate + GMP  (cytosol)
   Genes: CNAG_07692 or CNAG_03996

44. ATP + Xanthosine 5'-phosphate + Ammonia <=> AMP + Diphosphate + GMP
   ATP + Ammonia + Xanthosine 5'-phosphate <-> Diphosphate + AMP + GMP  (cytosol)
   Genes: CNAG_01877

45. ATP + GMP <=> ADP + GDP
   ATP + GMP <-> ADP + GDP  (cytosol)
   Genes: CNAG_01364

46. GMP + H2O => Guanosine + Orthophosphate
   H2O + GMP -> Orthophosphate + Guanosine  (cytosol)
   Genes: CNAG_06617

47. ATP => 3',5'-Cyclic AMP + Diphosphate
   ATP -> Diphosphate + 3',5'-Cyclic AMP  (cytosol)
   Genes: CNAG_03202

48. Guanine + H2O => Xanthine + Ammonia
   H2O + Guanine -> Ammonia + Xanthine  (cytosol)
   Genes: CNAG_06371

49. alpha-D-Ribose 1-phosphate <=> D-Ribose 5-phosphate
   alpha-D-Ribose 1-phosphate <-> D-Ribose 5-phosphate  (cytosol)
   Genes: CNAG_06313 or CNAG_06313

50. GTP + H2O => GMP + Diphosphate
   H2O + GTP -> Diphosphate + GMP  (cytosol)
   Genes: CNAG_05568 or CNAG_00317 or CNAG_00316

51. ATP + GDP <=> ADP + GTP
   ATP + GDP <-> ADP + GTP  (cytosol)
   Genes: CNAG_04577 or CNAG_02285

52. AMP + H2O <=> IMP + Ammonia
   H2O + AMP <-> Ammonia + IMP  (cytosol)
   Genes: CNAG_07524

53. IDP + H2O <=> IMP + Orthophosphate
   H2O + IDP <-> Orthophosphate + IMP  (cytosol)
   Genes: CNAG_07692

54. IMP + H2O => Inosine + Orthophosphate
   H2O + IMP -> Orthophosphate + Inosine  (cytosol)
   Genes: CNAG_06617

55. GTP + IMP + L-Aspartate => GDP + Orthophosphate + N6-(1,2-Dicarboxyethyl)-AMP
   GTP + L-Aspartate + IMP -> Orthophosphate + GDP + N6-(1,2-Dicarboxyethyl)-AMP  (cytosol)
   Genes: CNAG_02858

56. IMP + NAD+ + H2O <=> Xanthosine 5'-phosphate + NADH + H+
   H2O + NAD+ + IMP <-> NADH + H+ + Xanthosine 5'-phosphate  (cytosol)
   Genes: CNAG_00441

57. Xanthosine 5'-phosphate + H2O => Xanthosine + Orthophosphate
   H2O + Xanthosine 5'-phosphate -> Orthophosphate + Xanthosine  (cytosol)
   Genes: CNAG_06617

58. ATP + Xanthosine 5'-phosphate + L-Glutamine + H2O => AMP + Diphosphate + GMP + L-Glutamate
   H2O + ATP + L-Glutamine + Xanthosine 5'-phosphate -> Diphosphate + AMP + L-Glutamate + GMP  (cytosol)
   Genes: CNAG_01877

59. ADP + H2O => AMP + Orthophosphate
   H2O + ADP -> Orthophosphate + AMP  (cytosol)
   Genes: CNAG_07692

60. ATP + H2O => ADP + Orthophosphate
   H2O + ATP -> ADP + Orthophosphate  (cytosol)
   Genes: CNAG_07692

61. Guanosine 3'-diphosphate 5'-triphosphate + H2O => Guanosine 3',5'-bis(diphosphate) + Orthophosphate
   H2O + Guanosine 3'-diphosphate 5'-triphosphate -> Orthophosphate + Guanosine 3',5'-bis(diphosphate)  (cytosol)

62. Guanosine 3',5'-bis(diphosphate) + H2O => GDP + Diphosphate
   H2O + Guanosine 3',5'-bis(diphosphate) -> Diphosphate + GDP  (cytosol)
   Genes: CNAG_01212

63. ITP + H2O => IDP + Orthophosphate
   H2O + ITP -> Orthophosphate + IDP  (cytosol)
   Genes: CNAG_07692

64. ATP + IDP <=> ADP + ITP
   ATP + IDP <-> ADP + ITP  (cytosol)
   Genes: CNAG_04577 or CNAG_02285

Genes: CNAG_03270, CNAG_04577, CNAG_02285, CNAG_04192, CNAG_06617, CNAG_01351, CNAG_02795, CNAG_07692, CNAG_00877, CNAG_05597, CNAG_02007, CNAG_05568, CNAG_00316, CNAG_00317, CNAG_01364, CNAG_00143, CNAG_01390, CNAG_00934, CNAG_02663, CNAG_01915, CNAG_02208, CNAG_03202, CNAG_04307, CNAG_02817, CNAG_02883, CNAG_01018, CNAG_00293, CNAG_01672, CNAG_05998, CNAG_04761, CNAG_00875, CNAG_01655, CNAG_02289, CNAG_03606, CNAG_01877, CNAG_00700, CNAG_02858, CNAG_03335, CNAG_05365, CNAG_06314, CNAG_05545, CNAG_04215, CNAG_05540, CNAG_02853, CNAG_00639, CNAG_03996, CNAG_01108, CNAG_06371, CNAG_00177, CNAG_06694, CNAG_06313, CNAG_02294, CNAG_07524, CNAG_01212, CNAG_02202, CNAG_06489, CNAG_00441